One subsystem of Bacillus_SEED_model (Waschina/gapseqEval), a genome-scale metabolic model of an organism or community that the file does not name: 7 reactions and 5 genes.
The model file names no subsystems; reactions are grouped by the subsystem or pathway that their identifiers have in BiGG, VMH, KEGG or MetaCyc, so a group may be only a fragment of its pathway.

reaction | equation | compartment | EC | gene rule | PMID
UDP N acetylmuramoyl L alanyl D glutamate L lysine gamma ligase ADP forming | ATP + L-Lysine + UDP-N-acetylmuramoyl-L-alanyl-D-glutamate <-> ADP + Phosphate + H+ + UDP-N-acetylmuramoyl-L-alanyl-D-glutamyl-L-lysine | cytosol_0 | 6.3.2.7 | 6666666.524380.peg.2678 | -
Undecaprenyl-diphosphate phosphohydrolase | H2O + Bactoprenyl diphosphate -> Phosphate + 2 H+ + Undecaprenylphosphate | cytosol_0 | 3.6.1.27 | 6666666.524380.peg.3340 | -
UDPMurAcoyl L Ala D gamma Glu L Lys D Ala D Ala undecaprenyl phosphate phospho N acetylmuramoyl pentapeptide transferase | Undecaprenylphosphate + UDPMurAc(oyl-L-Ala-D-gamma-Glu-L-Lys-D-Ala-D-Ala) <-> UMP + MurAc(oyl-L-Ala-D-gamma-Glu-L-Lys-D-Ala-D-Ala)-diphospho- undecaprenol | cytosol_0 | 2.7.8.13 | 6666666.524380.peg.1639 | -
UDP N acetylmuramoyl L alanyl gamma D glutamyl meso 2 6 diaminopimeloyl D alanyl D alanine undecaprenyl phosphate phospho N acetylmuramoyl pentapeptide transferase | Undecaprenylphosphate + UDP-N-acetylmuramoyl-L-alanyl-D-glutamyl-6-carboxy-L-lysyl-D-alanyl- D-alanine <-> UMP + Undecaprenyl-diphospho-N-acetylmuramoyl-L-alanyl-D-glutamyl-meso-2-6-diaminopimeloyl-D-alanyl-D-alanine | cytosol_0 | 2.7.8.13 | 6666666.524380.peg.1639 | -
UDP N acetyl D glucosamine undecaprenyl diphospho N acetylmuramoyl L alanyl gamma D glutamyl meso 2 6 diaminopimeloyl D alanyl D alanine 4 beta N acetylglucosaminlytransferase | UDP-N-acetylglucosamine + Undecaprenyl-diphospho-N-acetylmuramoyl-L-alanyl-D-glutamyl-meso-2-6-diaminopimeloyl-D-alanyl-D-alanine <-> UDP + Undecaprenyl-diphospho-N-acetylmuramoyl--N-acetylglucosamine-L-ala-D-glu-meso-2-6-diaminopimeloyl-D-ala-D-ala | cytosol_0 | 2.4.1.227 | 6666666.524380.peg.1642 | -
UDP N acetyl D glucosamine N acetyl alpha D muramyloyl L Ala gamma D Glu L Lys D Ala D Ala diphosphoundecaprenol 4 beta N acetylglucosaminlytransferase | UDP-N-acetylglucosamine + MurAc(oyl-L-Ala-D-gamma-Glu-L-Lys-D-Ala-D-Ala)-diphospho- undecaprenol <-> UDP + Undecaprenyl-diphospho-N-acetylmuramoyl-(N-acetylglucosamine)-L-alanyl-gamma-D-glutamyl-L-lysyl-D-alanyl-D-alanine | cytosol_0 | 2.4.1.227 | 6666666.524380.peg.1642 | -
Undecaprenyl diphospho N acetylmuramoyl N acetylglucosamine L alanyl gamma D glutamyl L lysyl D alanyl D alanine ammonia ligase ADP forming | ATP + NH3 + Undecaprenyl-diphospho-N-acetylmuramoyl-(N-acetylglucosamine)-L-alanyl-gamma-D-glutamyl-L-lysyl-D-alanyl-D-alanine -> ADP + Phosphate + H+ + Undecaprenyl-diphospho-N-acetylmuramoyl-(N-acetylglucosamine)-L-alanyl-D-isoglutaminyl-L-lysyl-D-alanyl-D-alanine | cytosol_0 | 6.3.5.- | 6666666.524380.peg.1873 | -

Genes: 6666666.524380.peg.1642, 6666666.524380.peg.1639, 6666666.524380.peg.2678, 6666666.524380.peg.1873, 6666666.524380.peg.3340

Subsystem: Peptidoglycan biosynthesis